output_orthofinder_from_LF82 (PaulineGHG/aucomana): superpathway of fermentation (Chlamydomonas reinhardtii)
Organism: an organism or community that the file does not name
5 reactions and 9 genes.

reaction | equation | compartment | EC | gene rule | PMID
ACETATEKIN-RXN: acetate kinase | ATP + acetate ⇌ ADP + acetyl phosphate | cytosol | - | (EC042_2537) or (EC042_3407) | -
PHOSACETYLTRANS-RXN: Phosphate acetyltransferase | phosphate + acetyl-CoA ⇌ acetyl phosphate + coenzyme A | cytosol | - | EC042_2538 | -
ALCOHOL-DEHYDROG-RXN: alcohol dehydrogenase, propanol-preferring | ethanol + NAD+ ⇌ acetaldehyde + NADH + H+ | cytosol | - | EC042_1611 | -
DLACTDEHYDROGNAD-RXN: D-lactate dehydrogenase | (R)-lactate + NAD+ ⇌ pyruvate + NADH + H+ | cytosol | - | (EC042_2366) or (EC042_1527) | -
PYRUVFORMLY-RXN: Formate acetyltransferase 2 | formate + acetyl-CoA ⇌ pyruvate + coenzyme A | cytosol | - | (EC042_0912) or (EC042_0993) or (EC042_4326) | -